AGORA2 Escherichia coli 99 0815: Thiamine metabolism
Organism: Escherichia coli 99 0815
15 reactions and 22 genes.

1. 4-amino-5-hydroxymethyl-2-methylpyrimidine synthetase
   5-amino-1-(5-phospho-D-ribosyl)imidazole + Water → 4-Amino-5-hydroxymethyl-2-methylpyrimidine + glycolaldehyde + 0.5 O2 + hydrogenphosphate  (cytosol)
   Genes: BC13_RS02610

2. hydroxymethylpyrimidine kinase (ATP), EC 2.7.1.49
   4-Amino-5-hydroxymethyl-2-methylpyrimidine + ATP → 4-Amino-2-methyl-5-phosphomethylpyrimidine + ADP + proton  (cytosol)
   Genes: BC13_RS12240

3. phosphomethylpyrimidine kinase, EC 2.7.4.7
   4-Amino-2-methyl-5-phosphomethylpyrimidine + ATP → 2-Methyl-4-amino-5-hydroxymethylpyrimidine diphosphate + ADP  (cytosol)
   Genes: 1005433.3.2556_18.peg

4. thiamine-phosphate diphosphorylase, EC 2.5.1.3
   2-Methyl-4-amino-5-hydroxymethylpyrimidine diphosphate + 4-Methyl-5-(2-phosphoethyl)-thiazole + proton → Diphosphate + Thiamin monophosphate  (cytosol)
   Genes: BC13_RS02615

5. Thiamin Phosphatase, EC 3.1.3.1, 3.1.3.100, 3.1.3.2
   Water + Thiamin monophosphate → hydrogenphosphate + Thiamin  (cytosol)
   Genes: WP_001302045.1

6. thiamine kinase, EC 2.7.1.89
   ATP + Thiamin → ADP + proton + Thiamin monophosphate  (cytosol)
   Genes: BC13_RS17765 or WP_001116562.1

7. thiamine-phosphate kinase, EC 2.7.4.16
   ATP + Thiamin monophosphate → ADP + Thiamine diphosphate  (cytosol)
   Genes: WP_000742111.1 or BC13_RS21500

8. Thiamine-phosphate diphosphorylase
   2-Methyl-4-amino-5-hydroxymethylpyrimidine diphosphate + 4-Methyl-5-[2-(phosphonooxy)ethyl]-1,3-thiazole-2-carboxylate + 2 proton ⇌ Carbon dioxide + Diphosphate + Thiamin monophosphate  (cytosol)
   Genes: 1005433.3.4618_5.peg

9. thiaminase, EC 3.5.99.2
   Water + Thiamin → 4-Amino-5-hydroxymethyl-2-methylpyrimidine + 4-Methyl-5-(2-hydroxyethyl)-thiazole + proton  (cytosol)
   Genes: WP_001237072.1 or BC13_RS20325

10. hydroxyethylthiazole kinase, EC 2.7.1.50
   4-Methyl-5-(2-hydroxyethyl)-thiazole + ATP → 4-Methyl-5-(2-phosphoethyl)-thiazole + ADP + proton  (cytosol)
   Genes: WP_001195634.1 or BC13_RS12235

11. 4-amino-2-methyl-5-phosphomethylpyrimidine synthetase
   5-amino-1-(5-phospho-D-ribosyl)imidazole + Water + Nicotinamide adenine dinucleotide → 4-Amino-2-methyl-5-phosphomethylpyrimidine + 2 Formate + 3 proton + Nicotinamide adenine dinucleotide - reduced  (cytosol)

12. 4-amino-2-methyl-5-phosphomethylpyrimidine synthetase
   5-amino-1-(5-phospho-D-ribosyl)imidazole + S-Adenosyl-L-methionine → 4-Amino-2-methyl-5-phosphomethylpyrimidine + carbon monoxide + 5-Deoxyadenosine + Formate + 2 proton + L-methionine  (cytosol)
   Genes: 1005433.3.4619_16.peg

13. tRNA uracil 4-sulfurtransferase
   Adenylyl-[ThiS protein] + S-sulfanylcysteine-[IscS protein] + Nicotinamide adenine dinucleotide phosphate - reduced ⇌ AMP + HS-[IscS protein] + Nicotinamide adenine dinucleotide phosphate + Thiocarboxy-[ThiS protein]  (cytosol)
   Genes: 1005433.3.518_15.peg

14. Thiazole synthase
   1-deoxy-D-xylulose 5-phosphate + Iminoglycine + Thiocarboxy-[ThiS protein] ⇌ 2-[(2R,5Z)-2-Carboxy-4-methylthiazol-5(2H)-ylidene]ethyl phosphate + 2 Water + proton + [ThiS protein]  (cytosol)
   Genes: 1005433.3.4615.peg

15. thiazole phosphate synthesis
   ATP + L-cysteine + 1-deoxy-D-xylulose 5-phosphate + L-tyrosine → 4-Hydroxy-benzyl alcohol + 4-Methyl-5-(2-phosphoethyl)-thiazole + L-alanine + AMP + Carbon dioxide + Water + proton + Diphosphate  (cytosol)
   Genes: (WP_001166238.1 or BC13_RS02625) and BC13_RS02630 and WP_000144581.1 and unknown gene and BC13_RS02620 and unknown gene

Genes: BC13_RS02610, 1005433.3.4619_16.peg, 1005433.3.4615.peg, WP_001195634.1, BC13_RS12235, BC13_RS12240, 1005433.3.2556_18.peg, 1005433.3.518_15.peg, WP_001302045.1, WP_001166238.1, BC13_RS02625, BC13_RS02630, WP_000144581.1, BC13_RS02620, BC13_RS17765, WP_001116562.1, WP_001237072.1, BC13_RS20325, WP_000742111.1, BC13_RS21500, BC13_RS02615, 1005433.3.4618_5.peg